One subsystem of 761 (emmaatlls/git_repository_emma), a genome-scale metabolic model of an organism or community that the file does not name: 4 reactions and 2 genes.
The model file names no subsystems; reactions are grouped by the subsystem or pathway that their identifiers have in BiGG, VMH, KEGG or MetaCyc, so a group may be only a fragment of its pathway.

1. D-arabinitol transport in via proton symporter
   D-Arabitol [extracellular space] + H+ [extracellular space] -> D-Arabitol [cytosol] + H+ [cytosol]

2. D-arabitol dehydrogenase, EC 1.1.1.11
   D-Arabitol + NAD+ <-> H+ + NADH + D-Xylulose  (cytosol)
   Genes: CMKDEE_03532

3. Ribitol transport in via proton symporter
   H+ [extracellular space] + Ribitol [extracellular space] -> H+ [cytosol] + Ribitol [cytosol]

4. Ribitol dehydrogenase, EC 1.1.1.56
   NAD+ + Ribitol <-> H+ + NADH + D-Ribulose  (cytosol)
   Genes: CMKDEE_03873

Genes: CMKDEE_03532, CMKDEE_03873

Subsystem: Pentose and glucuronate interconversions